# Biosynthesis of cofactors - Escherichia coli O26:H11 11368 (EHEC) (part 1 of 2)
KEGG pathway eoj01240
Organism: Escherichia coli O26:H11 11368 (EHEC) (Prokaryotes > Bacteria > Enterobacteria > Escherichia)
The steps and any description are KEGG's general ones. This genome's genes are matched to them by orthology.
Class: Pathway map

[Heme biosynthesis, plants and bacteria, glutamate => heme (module M00121, complete in this genome)]
1. L-Glutamate => L-Glutamyl-tRNA(Glu). tRNA(Glu) + L-Glutamate + ATP <=> L-Glutamyl-tRNA(Glu) + Diphosphate + AMP (R05578, EC 6.1.1.17). Catalysed by glutamyl-tRNA synthetase: gltX (ECO26_3456).
2. L-Glutamyl-tRNA(Glu) => (S)-4-Amino-5-oxopentanoate. L-Glutamyl-tRNA(Glu) + NADPH + H+ <=> (S)-4-Amino-5-oxopentanoate + tRNA(Glu) + NADP+ (R04109, EC 1.2.1.70). Catalysed by glutamyl-tRNA reductase: hemA (ECO26_1723).
3. (S)-4-Amino-5-oxopentanoate => 5-Aminolevulinate. 5-Aminolevulinate <=> (S)-4-Amino-5-oxopentanoate (R02272, EC 5.4.3.8). Catalysed by glutamate-1-semialdehyde 2,1-aminomutase: hemL (ECO26_0157).
4. 5-Aminolevulinate => Porphobilinogen. 2 5-Aminolevulinate <=> Porphobilinogen + 2 H2O (R00036, EC 4.2.1.24). Catalysed by porphobilinogen synthase: hemB (ECO26_0402).
5. Porphobilinogen => Hydroxymethylbilane. 4 Porphobilinogen + H2O <=> Hydroxymethylbilane + 4 Ammonia (R00084, EC 2.5.1.61). Catalysed by hydroxymethylbilane synthase: hemC (ECO26_4784).
6. Hydroxymethylbilane => Uroporphyrinogen III. Hydroxymethylbilane <=> Uroporphyrinogen III + H2O (R03165, EC 4.2.1.75). Catalysed by uroporphyrinogen-III synthase: hemD (ECO26_4785).
7. Uroporphyrinogen III => Coproporphyrinogen III. Uroporphyrinogen III <=> Coproporphyrinogen III + 4 CO2 (R03197, EC 4.1.1.37). Catalysed by uroporphyrinogen decarboxylase: hemE (ECO26_5106).
8. Coproporphyrinogen III => Protoporphyrinogen IX. Coproporphyrinogen III + Oxygen <=> Protoporphyrinogen IX + 2 CO2 + 2 H2O (R03220, EC 1.3.3.3). Catalysed by coproporphyrinogen III oxidase: hemF (ECO26_3488). Alternatively: Coproporphyrinogen III + 2 S-Adenosyl-L-methionine <=> Protoporphyrinogen IX + 2 CO2 + 2 L-Methionine + 2 5'-Deoxyadenosine (R06895, EC 1.3.98.3). Catalysed by oxygen-independent coproporphyrinogen III oxidase: hemN (ECO26_4723).
9. Protoporphyrinogen IX => Protoporphyrin. Protoporphyrinogen IX + 3 Quinone <=> Protoporphyrin + 3 Hydroquinone (R09489, EC 1.3.5.3). Catalysed by menaquinone-dependent protoporphyrinogen oxidase: hemG (ECO26_4737).
10. Protoporphyrin => Heme. Protoporphyrin + Fe2+ <=> Heme + 2 H+ (R00310, EC 4.98.1.1). Catalysed by protoporphyrin/coproporphyrin ferrochelatase: hemH (ECO26_0510).

[Pimeloyl-ACP biosynthesis, BioC-BioH pathway, malonyl-ACP => pimeloyl-ACP (module M00572, complete in this genome)]
1. Malonyl-[acyl-carrier protein] => Malonyl-[acp] methyl ester. S-Adenosyl-L-methionine + Malonyl-[acyl-carrier protein] <=> S-Adenosyl-L-homocysteine + Malonyl-[acp] methyl ester (R09543, EC 2.1.1.197). Catalysed by malonyl-CoA O-methyltransferase: bioC (ECO26_0903).
2. Malonyl-[acp] methyl ester => 3-Ketoglutaryl-[acp] methyl ester. Malonyl-[acp] methyl ester + Malonyl-[acyl-carrier protein] <=> 3-Ketoglutaryl-[acp] methyl ester + CO2 + Acyl-carrier protein (R10115, EC 2.3.1.179, 2.3.1.41). Catalysed by 3-oxoacyl-[acyl-carrier-protein] synthase I: fabB (ECO26_3311); 3-oxoacyl-[acyl-carrier-protein] synthase II: fabF (ECO26_1428).
3. 3-Ketoglutaryl-[acp] methyl ester => 3-Hydroxyglutaryl-[acp] methyl ester. 3-Ketoglutaryl-[acp] methyl ester + NADPH + H+ <=> 3-Hydroxyglutaryl-[acp] methyl ester + NADP+ (R10116, EC 1.1.1.100). Catalysed by 3-oxoacyl-[acyl-carrier protein] reductase: fabG (ECO26_1426).
4. 3-Hydroxyglutaryl-[acp] methyl ester => Enoylglutaryl-[acp] methyl ester. 3-Hydroxyglutaryl-[acp] methyl ester <=> Enoylglutaryl-[acp] methyl ester + H2O (R10117, EC 4.2.1.59). Catalysed by 3-hydroxyacyl-[acyl-carrier-protein] dehydratase: fabZ (ECO26_0182).
5. Enoylglutaryl-[acp] methyl ester => Glutaryl-[acp] methyl ester. Enoylglutaryl-[acp] methyl ester + NADPH + H+ <=> Glutaryl-[acp] methyl ester + NADP+ (R10118, EC 1.3.1.10). Catalysed by enoyl-[acyl-carrier protein] reductase I: fabI (ECO26_1855).
6. Glutaryl-[acp] methyl ester => 3-Ketopimeloyl-[acp] methyl ester. Glutaryl-[acp] methyl ester + Malonyl-[acyl-carrier protein] <=> 3-Ketopimeloyl-[acp] methyl ester + CO2 + Acyl-carrier protein (R10119, EC 2.3.1.179, 2.3.1.41). Catalysed by 3-oxoacyl-[acyl-carrier-protein] synthase I: fabB; 3-oxoacyl-[acyl-carrier-protein] synthase II: fabF.
7. 3-Ketopimeloyl-[acp] methyl ester => 3-Hydroxypimeloyl-[acp] methyl ester. 3-Ketopimeloyl-[acp] methyl ester + NADPH + H+ <=> 3-Hydroxypimeloyl-[acp] methyl ester + NADP+ (R10120, EC 1.1.1.100). Catalysed by 3-oxoacyl-[acyl-carrier protein] reductase: fabG.
8. 3-Hydroxypimeloyl-[acp] methyl ester => Enoylpimeloyl-[acp] methyl ester. 3-Hydroxypimeloyl-[acp] methyl ester <=> Enoylpimeloyl-[acp] methyl ester + H2O (R10121, EC 4.2.1.59). Catalysed by 3-hydroxyacyl-[acyl-carrier-protein] dehydratase: fabZ.
9. Enoylpimeloyl-[acp] methyl ester => Pimeloyl-[acyl-carrier protein] methyl ester. Enoylpimeloyl-[acp] methyl ester + NADPH + H+ <=> Pimeloyl-[acyl-carrier protein] methyl ester + NADP+ (R10122, EC 1.3.1.10). Catalysed by enoyl-[acyl-carrier protein] reductase I: fabI.
10. Pimeloyl-[acyl-carrier protein] methyl ester => Pimeloyl-[acyl-carrier protein]. Pimeloyl-[acyl-carrier protein] methyl ester + H2O <=> Pimeloyl-[acyl-carrier protein] + Methanol (R09725, EC 3.1.1.85). Catalysed by pimeloyl-[acyl-carrier protein] methyl ester esterase: bioH (ECO26_4500).

[Riboflavin biosynthesis, plants and bacteria, GTP => riboflavin/FMN/FAD (module M00125, complete in this genome)]
1. GTP => 2,5-Diamino-6-(5-phospho-D-ribosylamino)pyrimidin-4(3H)-one. GTP + 4 H2O <=> Formate + 2,5-Diamino-6-(5-phospho-D-ribosylamino)pyrimidin-4(3H)-one + 2 Orthophosphate (R00425, EC 3.5.4.25). Catalysed by GTP cyclohydrolase II: ribA (ECO26_1843).
2. 2,5-Diamino-6-(5-phospho-D-ribosylamino)pyrimidin-4(3H)-one => 5-Amino-6-(5'-phosphoribosylamino)uracil. 2,5-Diamino-6-(5-phospho-D-ribosylamino)pyrimidin-4(3H)-one + H2O <=> 5-Amino-6-(5'-phosphoribosylamino)uracil + Ammonia (R03459, EC 3.5.4.26). Catalysed by diaminohydroxyphosphoribosylaminopyrimidine deaminase / 5-amino-6-(5-phosphoribosylamino)uracil reductase: ribD (ECO26_0446).
3. 5-Amino-6-(5'-phosphoribosylamino)uracil => 5-Amino-6-(5'-phospho-D-ribitylamino)uracil. 5-Amino-6-(5'-phospho-D-ribitylamino)uracil + NADP+ <=> 5-Amino-6-(5'-phosphoribosylamino)uracil + NADPH + H+ (R03458, EC 1.1.1.193). Catalysed by diaminohydroxyphosphoribosylaminopyrimidine deaminase / 5-amino-6-(5-phosphoribosylamino)uracil reductase: ribD.
4. 5-Amino-6-(5'-phospho-D-ribitylamino)uracil => 5-Amino-6-(1-D-ribitylamino)uracil. 5-Amino-6-(5'-phospho-D-ribitylamino)uracil + H2O <=> 5-Amino-6-(1-D-ribitylamino)uracil + Orthophosphate (R07280, EC 3.1.3.104). Catalysed by FMN hydrolase / 5-amino-6-(5-phospho-D-ribitylamino)uracil phosphatase: ybjI (ECO26_0971); FMN hydrolase / 5-amino-6-(5-phospho-D-ribitylamino)uracil phosphatase: yigB (ECO26_4774).
5. New starting compound: D-Ribulose 5-phosphate => L-3,4-Dihydroxybutan-2-one 4-phosphate. D-Ribulose 5-phosphate <=> L-3,4-Dihydroxybutan-2-one 4-phosphate + Formate (R07281, EC 4.1.99.12). Catalysed by 3,4-dihydroxy 2-butanone 4-phosphate synthase: ribB (ECO26_4143).
6. 5-Amino-6-(1-D-ribitylamino)uracil + L-3,4-Dihydroxybutan-2-one 4-phosphate => 6,7-Dimethyl-8-(D-ribityl)lumazine. 5-Amino-6-(1-D-ribitylamino)uracil + L-3,4-Dihydroxybutan-2-one 4-phosphate <=> 6,7-Dimethyl-8-(D-ribityl)lumazine + 2 H2O + Orthophosphate (R04457, EC 2.5.1.78). Catalysed by 6,7-dimethyl-8-ribityllumazine synthase: ribE (ECO26_0447).
7. 6,7-Dimethyl-8-(D-ribityl)lumazine => Riboflavin. 2 6,7-Dimethyl-8-(D-ribityl)lumazine <=> Riboflavin + 5-Amino-6-(1-D-ribitylamino)uracil (R00066, EC 2.5.1.9). Catalysed by riboflavin synthase: ribC (ECO26_2392).
8. Riboflavin => FMN. ATP + Riboflavin <=> ADP + FMN (R00549, EC 2.7.1.26). Catalysed by riboflavin kinase / FMN adenylyltransferase: ribF (ECO26_0025).
9. FMN => FAD. ATP + FMN <=> Diphosphate + FAD (R00161, EC 2.7.7.2). Catalysed by riboflavin kinase / FMN adenylyltransferase: ribF.

[Menaquinone biosynthesis, chorismate (+ polyprenyl-PP) => menaquinol (module M00116, complete in this genome)]
1. Chorismate <=> Isochorismate (R01717, EC 5.4.4.2). Catalysed by menaquinone-specific isochorismate synthase: menF (ECO26_3256).
2. Isochorismate => 2-Succinyl-5-enolpyruvyl-6-hydroxy-3-cyclohexene-1-carboxylate. Isochorismate + 2-Oxoglutarate <=> 2-Succinyl-5-enolpyruvyl-6-hydroxy-3-cyclohexene-1-carboxylate + CO2 (R08165, EC 2.2.1.9). Catalysed by 2-succinyl-5-enolpyruvyl-6-hydroxy-3-cyclohexene-1-carboxylate synthase: menD (ECO26_3255).
3. 2-Succinyl-5-enolpyruvyl-6-hydroxy-3-cyclohexene-1-carboxylate => (1R,6R)-6-Hydroxy-2-succinylcyclohexa-2,4-diene-1-carboxylate. 2-Succinyl-5-enolpyruvyl-6-hydroxy-3-cyclohexene-1-carboxylate <=> (1R,6R)-6-Hydroxy-2-succinylcyclohexa-2,4-diene-1-carboxylate + Pyruvate (R08166, EC 4.2.99.20). Catalysed by 2-succinyl-6-hydroxy-2,4-cyclohexadiene-1-carboxylate synthase: yfbB (ECO26_3254).
4. (1R,6R)-6-Hydroxy-2-succinylcyclohexa-2,4-diene-1-carboxylate => 2-Succinylbenzoate. 2-Succinylbenzoate + H2O <=> (1R,6R)-6-Hydroxy-2-succinylcyclohexa-2,4-diene-1-carboxylate (R04031, EC 4.2.1.113). Catalysed by o-succinylbenzoate synthase: menC (ECO26_3252).
5. 2-Succinylbenzoate => 2-Succinylbenzoyl-CoA. ATP + 2-Succinylbenzoate + CoA <=> AMP + Diphosphate + 2-Succinylbenzoyl-CoA (R04030, EC 6.2.1.26). Catalysed by o-succinylbenzoate---CoA ligase: menE (ECO26_3251).
6. 2-Succinylbenzoyl-CoA => 1,4-Dihydroxy-2-naphthoyl-CoA. 2-Succinylbenzoyl-CoA <=> 1,4-Dihydroxy-2-naphthoyl-CoA + H2O (R07263, EC 4.1.3.36). Catalysed by naphthoate synthase: menB (ECO26_3253).
7. 1,4-Dihydroxy-2-naphthoyl-CoA => 1,4-Dihydroxy-2-naphthoate. 1,4-Dihydroxy-2-naphthoyl-CoA + H2O <=> 1,4-Dihydroxy-2-naphthoate + CoA (R07262, EC 3.1.2.28). Catalysed by 1,4-dihydroxy-2-naphthoyl-CoA hydrolase: ydiI (ECO26_2414).
8. 1,4-Dihydroxy-2-naphthoate + all-trans-Polyprenyl diphosphate => Demethylmenaquinol. all-trans-Polyprenyl diphosphate + 1,4-Dihydroxy-2-naphthoate <=> Demethylmenaquinol + Diphosphate + CO2 (R10757, EC 2.5.1.74). Catalysed by 1,4-dihydroxy-2-naphthoate polyprenyltransferase: menA (ECO26_4655).
9. Demethylmenaquinol => Menaquinol. Demethylmenaquinol + S-Adenosyl-L-methionine <=> Menaquinol + S-Adenosyl-L-homocysteine (R09736, EC 2.1.1.163). Catalysed by demethylmenaquinone methyltransferase / 2-methoxy-6-polyprenyl-1,4-benzoquinol methylase: ubiE (ECO26_4752).

[Ubiquinone biosynthesis, prokaryotes, chorismate (+ polyprenyl-PP) => ubiquinol (module M00117, complete in this genome)]
1. Chorismate <=> 4-Hydroxybenzoate. 4-Hydroxybenzoate + Pyruvate <=> Chorismate (R01302, EC 4.1.3.40). Catalysed by chorismate lyase: ubiC (ECO26_5155).
2. 4-Hydroxybenzoate + all-trans-Polyprenyl diphosphate => 4-Hydroxy-3-polyprenylbenzoate. all-trans-Polyprenyl diphosphate + 4-Hydroxybenzoate <=> 4-Hydroxy-3-polyprenylbenzoate + Diphosphate (R05000, EC 2.5.1.39). Catalysed by 4-hydroxybenzoate polyprenyltransferase: ubiA (ECO26_5156).
3. 4-Hydroxy-3-polyprenylbenzoate => 2-Polyprenylphenol. 2-Polyprenylphenol + CO2 <=> 4-Hydroxy-3-polyprenylbenzoate (R04985, EC 4.1.1.98). Catalysed by 4-hydroxy-3-polyprenylbenzoate decarboxylase: ubiD (ECO26_4744); flavin prenyltransferase: ubiX (ECO26_3299), ECO26_3808.
4. 2-Polyprenylphenol => 2-Polyprenyl-6-hydroxyphenol. 2-Polyprenylphenol + NADPH + H+ + Oxygen <=> 2-Polyprenyl-6-hydroxyphenol + NADP+ + H2O (R08768, EC 1.14.13.240). Catalysed by 2-polyprenylphenol 6-hydroxylase: visC (ECO26_3995).
5. 2-Polyprenyl-6-hydroxyphenol => 2-Polyprenyl-6-methoxyphenol. 2-Polyprenyl-6-hydroxyphenol + S-Adenosyl-L-methionine <=> 2-Polyprenyl-6-methoxyphenol + S-Adenosyl-L-homocysteine (R08769, EC 2.1.1.222). Catalysed by 2-polyprenyl-6-hydroxyphenyl methylase / 3-demethylubiquinone-9 3-methyltransferase: ubiG (ECO26_3225).
6. 2-Polyprenyl-6-methoxyphenol => 2-Methoxy-6-all-trans-polyprenyl-1,4-benzoquinol. 2-Polyprenyl-6-methoxyphenol + Oxygen <=> 2-Methoxy-6-all-trans-polyprenyl-1,4-benzoquinol + H2O (R12658, EC 1.14.13.-). Catalysed by 2-octaprenyl-6-methoxyphenol hydroxylase: ubiH (ECO26_3996).
7. 2-Methoxy-6-all-trans-polyprenyl-1,4-benzoquinol => 5-Methoxy-2-methyl-3-(all-trans-polyprenyl)benzene-1,4-diol. S-Adenosyl-L-methionine + 2-Methoxy-6-all-trans-polyprenyl-1,4-benzoquinol <=> S-Adenosyl-L-homocysteine + 5-Methoxy-2-methyl-3-(all-trans-polyprenyl)benzene-1,4-diol (R09737, EC 2.1.1.201). Catalysed by demethylmenaquinone methyltransferase / 2-methoxy-6-polyprenyl-1,4-benzoquinol methylase: ubiE.
8. 5-Methoxy-2-methyl-3-(all-trans-polyprenyl)benzene-1,4-diol => 3-Demethylubiquinol. 5-Methoxy-2-methyl-3-(all-trans-polyprenyl)benzene-1,4-diol + Reduced acceptor + Oxygen <=> 3-Demethylubiquinol + Acceptor + H2O (R12067, EC 1.14.99.60). Catalysed by 3-demethoxyubiquinol 3-hydroxylase: ubiF (ECO26_0737).
9. 3-Demethylubiquinol => Ubiquinol. S-Adenosyl-L-methionine + 3-Demethylubiquinol <=> S-Adenosyl-L-homocysteine + Ubiquinol (R12657, EC 2.1.1.64). Catalysed by 2-polyprenyl-6-hydroxyphenyl methylase / 3-demethylubiquinone-9 3-methyltransferase: ubiG.

[Tetrahydrofolate biosynthesis, GTP => THF (module M00126, complete in this genome)]
1. GTP => Formamidopyrimidine nucleoside triphosphate. GTP + H2O <=> Formamidopyrimidine nucleoside triphosphate (R00428, EC 3.5.4.16). Catalysed by GTP cyclohydrolase IA: folE (ECO26_3065).
2. Formamidopyrimidine nucleoside triphosphate => 2,5-Diaminopyrimidine nucleoside triphosphate. Formamidopyrimidine nucleoside triphosphate + H2O <=> 2,5-Diaminopyrimidine nucleoside triphosphate + Formate (R05046, EC 3.5.4.16). Catalysed by GTP cyclohydrolase IA: folE.
3. 2,5-Diaminopyrimidine nucleoside triphosphate <=> 2,5-Diamino-6-(5'-triphosphoryl-3',4'-trihydroxy-2'-oxopentyl)-amino-4-oxopyrimidine (R05048, EC 3.5.4.16). Catalysed by GTP cyclohydrolase IA: folE.
4. 2,5-Diamino-6-(5'-triphosphoryl-3',4'-trihydroxy-2'-oxopentyl)-amino-4-oxopyrimidine => 7,8-Dihydroneopterin 3'-triphosphate. 7,8-Dihydroneopterin 3'-triphosphate + H2O <=> 2,5-Diamino-6-(5'-triphosphoryl-3',4'-trihydroxy-2'-oxopentyl)-amino-4-oxopyrimidine (R04639, EC 3.5.4.16). Catalysed by GTP cyclohydrolase IA: folE.
5. 7,8-Dihydroneopterin 3'-triphosphate => Dihydroneopterin phosphate. 7,8-Dihydroneopterin 3'-triphosphate + H2O <=> Dihydroneopterin phosphate + Diphosphate (R04638, EC 3.6.1.67). Catalysed by dihydroneopterin triphosphate diphosphatase: nudB (ECO26_2717).
6. Dihydroneopterin phosphate => 7,8-Dihydroneopterin. Reaction R04621. No gene is listed for this step.
  Alternative to steps 5-6: 7,8-Dihydroneopterin 3'-triphosphate => 7,8-Dihydroneopterin. 7,8-Dihydroneopterin 3'-triphosphate + 3 H2O <=> 7,8-Dihydroneopterin + 3 Orthophosphate (R04620, EC 3.1.3.1). Catalysed by alkaline phosphatase: phoA (ECO26_0416).
7. 7,8-Dihydroneopterin => 6-(Hydroxymethyl)-7,8-dihydropterin. 7,8-Dihydroneopterin <=> Glycolaldehyde + 6-(Hydroxymethyl)-7,8-dihydropterin (R03504, EC 4.1.2.25). Catalysed by 7,8-dihydroneopterin aldolase/epimerase/oxygenase: folB (ECO26_4160).
8. 6-(Hydroxymethyl)-7,8-dihydropterin => 6-Hydroxymethyl-7,8-dihydropterin diphosphate. ATP + 6-(Hydroxymethyl)-7,8-dihydropterin <=> AMP + 6-Hydroxymethyl-7,8-dihydropterin diphosphate (R03503, EC 2.7.6.3). Catalysed by 2-amino-4-hydroxy-6-hydroxymethyldihydropteridine diphosphokinase: folK (ECO26_0145).
9. From the product of step 7: 6-(Hydroxymethyl)-7,8-dihydropterin => Dihydropteroate. 6-(Hydroxymethyl)-7,8-dihydropterin + 4-Aminobenzoate <=> Dihydropteroate + H2O (R03066, EC 2.5.1.15). Catalysed by dihydropteroate synthase: folP (ECO26_4281).
10. From the product of step 8: 6-Hydroxymethyl-7,8-dihydropterin diphosphate => Dihydropteroate. 6-Hydroxymethyl-7,8-dihydropterin diphosphate + 4-Aminobenzoate <=> Diphosphate + Dihydropteroate (R03067, EC 2.5.1.15). Catalysed by dihydropteroate synthase: folP.
11. Dihydropteroate => Dihydrofolate. ATP + Dihydropteroate + L-Glutamate <=> ADP + Orthophosphate + Dihydrofolate (R02237, EC 6.3.2.12, 6.3.2.17). Catalysed by dihydrofolate synthase / folylpolyglutamate synthase: folC (ECO26_3303).
12. Dihydrofolate <=> Tetrahydrofolate. Tetrahydrofolate + NAD+ <=> Dihydrofolate + NADH + H+ (R00936, EC 1.5.1.3). Catalysed by dihydrofolate reductase: folA (ECO26_0049). Alternatively: Tetrahydrofolate + NADP+ <=> Dihydrofolate + NADPH + H+ (R00939, EC 1.5.1.3). Catalysed by dihydrofolate reductase: folA.

[Thiamine biosynthesis, prokaryotes, AIR (+ DXP/tyrosine) => TMP/TPP (module M00127, complete in this genome)]
1. Sulfur-carrier protein => Adenylyl-[sulfur-carrier protein]. Sulfur-carrier protein + ATP <=> Adenylyl-[sulfur-carrier protein] + Diphosphate (R07459, EC 2.7.7.73). Catalysed by sulfur carrier protein ThiS adenylyltransferase: thiF (ECO26_5101).
2. Adenylyl-[sulfur-carrier protein] => Thiocarboxy-[sulfur-carrier protein]. [Enzyme]-S-sulfanylcysteine + Adenylyl-[sulfur-carrier protein] + Reduced acceptor <=> AMP + Thiocarboxy-[sulfur-carrier protein] + [Enzyme]-cysteine + Acceptor (R07461, EC 2.8.1.4). Catalysed by tRNA uracil 4-sulfurtransferase: thiI (ECO26_0455).
3. New starting compound: L-Tyrosine => Iminoglycine. L-Tyrosine + S-Adenosyl-L-methionine + Reduced acceptor <=> Iminoglycine + 4-Cresol + 5'-Deoxyadenosine + L-Methionine + Acceptor (R10246, EC 4.1.99.19). Catalysed by 2-iminoacetate synthase: thiH (ECO26_5098).
4. 1-Deoxy-D-xylulose 5-phosphate + Iminoglycine + Thiocarboxy-[sulfur-carrier protein] => 2-[(2R,5Z)-2-Carboxy-4-methylthiazol-5(2H)-ylidene]ethyl phosphate. 1-Deoxy-D-xylulose 5-phosphate + Iminoglycine + Thiocarboxy-[sulfur-carrier protein] <=> 2-[(2R,5Z)-2-Carboxy-4-methylthiazol-5(2H)-ylidene]ethyl phosphate + Sulfur-carrier protein + 2 H2O (R10247, EC 2.8.1.10). Catalysed by thiazole synthase: thiG (ECO26_5099).
5. 2-[(2R,5Z)-2-Carboxy-4-methylthiazol-5(2H)-ylidene]ethyl phosphate => 2-(2-Carboxy-4-methylthiazol-5-yl)ethyl phosphate. Reaction R09977. No gene is listed for this step.
6. New starting compound: Aminoimidazole ribotide => 4-Amino-2-methyl-5-(phosphooxymethyl)pyrimidine. Aminoimidazole ribotide + S-Adenosyl-L-methionine <=> 4-Amino-2-methyl-5-(phosphooxymethyl)pyrimidine + 5'-Deoxyadenosine + L-Methionine + Formate + CO (R03472, EC 4.1.99.17). Catalysed by phosphomethylpyrimidine synthase: thiC (ECO26_5103).
7. 4-Amino-2-methyl-5-(phosphooxymethyl)pyrimidine => 4-Amino-5-hydroxymethyl-2-methylpyrimidine diphosphate. ATP + 4-Amino-2-methyl-5-(phosphooxymethyl)pyrimidine <=> ADP + 4-Amino-5-hydroxymethyl-2-methylpyrimidine diphosphate (R04509, EC 2.7.4.7). Catalysed by hydroxymethylpyrimidine/phosphomethylpyrimidine kinase: thiD (ECO26_3012).
8. 4-Amino-5-hydroxymethyl-2-methylpyrimidine diphosphate + 2-(2-Carboxy-4-methylthiazol-5-yl)ethyl phosphate => Thiamin monophosphate. 4-Amino-5-hydroxymethyl-2-methylpyrimidine diphosphate + 2-(2-Carboxy-4-methylthiazol-5-yl)ethyl phosphate <=> Thiamin monophosphate + Diphosphate + CO2 (R10712, EC 2.5.1.3). Catalysed by thiamine-phosphate pyrophosphorylase: thiE (ECO26_5102).
9. Thiamin monophosphate => Thiamin diphosphate. ATP + Thiamin monophosphate <=> ADP + Thiamin diphosphate (R00617, EC 2.7.4.16). Catalysed by thiamine-monophosphate kinase: thiL (ECO26_0449).

[Siroheme biosynthesis, glutamyl-tRNA => siroheme (module M00846, complete in this genome)]
1. L-Glutamyl-tRNA(Glu) => (S)-4-Amino-5-oxopentanoate. Reaction R04109 (hemA), as in step 2 of module M00121.
2. (S)-4-Amino-5-oxopentanoate => 5-Aminolevulinate. Reaction R02272 (hemL), as in step 3 of module M00121.
3. 5-Aminolevulinate => Porphobilinogen. Reaction R00036 (hemB), as in step 4 of module M00121.
4. Porphobilinogen => Hydroxymethylbilane. Reaction R00084 (hemC), as in step 5 of module M00121.
5. Hydroxymethylbilane => Uroporphyrinogen III. Reaction R03165 (hemD), as in step 6 of module M00121.
6. Uroporphyrinogen III => Precorrin 2. 2 S-Adenosyl-L-methionine + Uroporphyrinogen III <=> 2 S-Adenosyl-L-homocysteine + Precorrin 2 (R03194, EC 2.1.1.107). Catalysed by uroporphyrin-III C-methyltransferase / precorrin-2 dehydrogenase / sirohydrochlorin ferrochelatase: cysG (ECO26_4457); uroporphyrin-III C-methyltransferase: hemX (ECO26_4786).
7. Precorrin 2 => Sirohydrochlorin. Precorrin 2 + NAD+ <=> Sirohydrochlorin + NADH + H+ (R03947, EC 1.3.1.76). Catalysed by uroporphyrin-III C-methyltransferase / precorrin-2 dehydrogenase / sirohydrochlorin ferrochelatase: cysG.
8. Sirohydrochlorin => Siroheme. Siroheme + 2 H+ <=> Fe2+ + Sirohydrochlorin (R02864, EC 4.99.1.4). Catalysed by uroporphyrin-III C-methyltransferase / precorrin-2 dehydrogenase / sirohydrochlorin ferrochelatase: cysG.

[Ubiquinone biosynthesis, O2-independent, prokaryotes, chorismate (+ polyprenyl-PP) => ubiquinol (module M00989, complete in this genome)]
1. Chorismate <=> 4-Hydroxybenzoate. Reaction R01302 (ubiC), as in step 1 of module M00117.
2. 4-Hydroxybenzoate + all-trans-Polyprenyl diphosphate => 4-Hydroxy-3-polyprenylbenzoate. Reaction R05000 (ubiA), as in step 2 of module M00117.
3. 4-Hydroxy-3-polyprenylbenzoate => 2-Polyprenylphenol. Reaction R04985 (ubiD, ubiX, ECO26_3808), as in step 3 of module M00117.
4. 2-Polyprenylphenol => 2-Polyprenyl-6-hydroxyphenol. 2-Polyprenylphenol + Prephenate + Acceptor <=> 2-Polyprenyl-6-hydroxyphenol + Phenylpyruvate + CO2 + Reduced acceptor (R13439, EC 1.97.1.15). Catalysed by 2-(all-trans-polyprenyl)phenol 6-hydroxylase (prephenate) UbiU: yhbU (ECO26_4263); 2-(all-trans-polyprenyl)phenol 6-hydroxylase (prephenate) UbiV: yhbV (ECO26_4264).
5. 2-Polyprenyl-6-hydroxyphenol => 2-Polyprenyl-6-methoxyphenol. Reaction R08769 (ubiG), as in step 5 of module M00117.
6. 2-Polyprenyl-6-methoxyphenol => 2-Methoxy-6-all-trans-polyprenyl-1,4-benzoquinol. 2-Polyprenyl-6-methoxyphenol + Prephenate + Acceptor <=> 2-Methoxy-6-all-trans-polyprenyl-1,4-benzoquinol + Phenylpyruvate + CO2 + Reduced acceptor (R13440, EC 1.97.1.15). Catalysed by 2-(all-trans-polyprenyl)phenol 6-hydroxylase (prephenate) UbiU: yhbU; 2-(all-trans-polyprenyl)phenol 6-hydroxylase (prephenate) UbiV: yhbV.
7. 2-Methoxy-6-all-trans-polyprenyl-1,4-benzoquinol => 5-Methoxy-2-methyl-3-(all-trans-polyprenyl)benzene-1,4-diol. Reaction R09737 (ubiE), as in step 7 of module M00117.
8. 5-Methoxy-2-methyl-3-(all-trans-polyprenyl)benzene-1,4-diol => 3-Demethylubiquinol. 5-Methoxy-2-methyl-3-(all-trans-polyprenyl)benzene-1,4-diol + Prephenate + Acceptor <=> 3-Demethylubiquinol + Phenylpyruvate + CO2 + Reduced acceptor (R13441, EC 1.97.1.15). Catalysed by 2-(all-trans-polyprenyl)phenol 6-hydroxylase (prephenate) UbiU: yhbU; 2-(all-trans-polyprenyl)phenol 6-hydroxylase (prephenate) UbiV: yhbV.
9. 3-Demethylubiquinol => Ubiquinol. Reaction R12657 (ubiG), as in step 9 of module M00117.

[Pyridoxal phosphate biosynthesis, erythrose-4P => pyridoxal-P (module M00124, complete in this genome)]
1. D-Erythrose 4-phosphate <=> 4-Phospho-D-erythronate. D-Erythrose 4-phosphate + NAD+ + H2O <=> 4-Phospho-D-erythronate + NADH + H+ (R01825, EC 1.2.1.72). Catalysed by D-erythrose 4-phosphate dehydrogenase: epd (ECO26_4014).
2. 4-Phospho-D-erythronate <=> 2-Oxo-3-hydroxy-4-phosphobutanoate. 4-Phospho-D-erythronate + NAD+ <=> 2-Oxo-3-hydroxy-4-phosphobutanoate + NADH + H+ (R04210, EC 1.1.1.290). Catalysed by erythronate-4-phosphate dehydrogenase: pdxB (ECO26_3308).
